EMBL GEMs Lysinibacillus sphaericus LMG 22257, a genome-scale metabolic model of Lysinibacillus sphaericus LMG 22257: subsystems with one or two reactions
The model file names no subsystems; reactions are grouped by the subsystem or pathway that their identifiers have in BiGG, VMH, KEGG or MetaCyc, so a group may be only a fragment of its pathway.

Ubiquinone and other terpenoid-quinone biosynthesis
1. 2 succinyl 6 hydroxy 2 4 cyclohexadiene 1 carboxylate synthase, EC 2.2.1.9, 2.5.1.64, 4.1.1.71
   2-Oxoglutarate + H+ + Isochorismate => 2-Succinyl-6-hydroxy-2,4-cyclohexadiene-1-carboxylate + CO2 + Pyruvate  (cytosol)
   Genes: WP_075527150.1

PHAs Metabolism
1. 3 Hydroxyacyl ACPCoA Transacylase
   (R)-3-Hydroxydodecanoyl-[acyl-carrier protein] + Coenzyme A <=> Acyl carrier protein + (R)-3-Hydroxydodecanoyl-CoA  (cytosol)
2. R  Hydroxyacyl CoANADP oxidoreductase
   3-Oxododecanoyl-CoA + H+ + Nicotinamide adenine dinucleotide phosphate - reduced <=> Nicotinamide adenine dinucleotide phosphate + (R)-3-Hydroxydodecanoyl-CoA  (cytosol)
   Genes: WP_082295164.1

Aromatic Acid Breakdown
1. HPA permease
   H+ [periplasm] + 3 Hydroxyphenylacetic acid [periplasm] => H+ [cytosol] + 3 Hydroxyphenylacetic acid [cytosol]
   Genes: WP_075528371.1 or WP_075529264.1
2. HPA monooxygenase, EC 1.14.14.9
   H+ + Nicotinamide adenine dinucleotide - reduced + O2 + 3 Hydroxyphenylacetic acid => H2O + Nicotinamide adenine dinucleotide + 3-4-Dihydroxyphenylacetate  (cytosol)
   Genes: WP_075526299.1 and WP_075526857.1

Benzoate degradation
1. 3-oxoadipyl-CoA thiolase, EC 2.3.1.174
   Coenzyme A + 3-Oxoadipyl-CoA => Acetyl-CoA + Succinyl-CoA  (cytosol)
   Genes: WP_075527474.1 or WP_075527477.1 or WP_075528338.1

Urea cycle and metabolism of amino groups
1. 4-Aminobutyraldehyde:NAD+ oxidoreductase, EC 1.2.1.3
   4-Aminobutanal + H2O + Nicotinamide adenine dinucleotide phosphate => 4-Aminobutanoate + 2 H+ + Nicotinamide adenine dinucleotide phosphate - reduced  (cytosol)
   Genes: WP_075526586.1

Propanoate metabolism
1. Acetyl-CoA synthase (propionate), EC 6.2.1.17
   ATP + Coenzyme A + Propionate (n-C3:0) => AMP + Propanoyl-CoA + Diphosphate  (cytosol)
   Genes: WP_075527285.1 or WP_075527334.1
2. Propionyl-CoA carboxylase, EC 6.4.1.3
   ATP + Bicarbonate + Propanoyl-CoA => ADP + H+ + (S)-Methylmalonyl-CoA + Phosphate  (cytosol)
   Genes: WP_075527934.1 or WP_075528512.1 or (WP_075527934.1 and WP_075529300.1)

Alternate Carbon, Butanediol Metabolism
1. Acetoin dehydrogenase
   Coenzyme A + Nicotinamide adenine dinucleotide + R Acetoin => Acetaldehyde + Acetyl-CoA + H+ + Nicotinamide adenine dinucleotide - reduced  (cytosol)
   Genes: WP_075527331.1 and WP_075527332.1 and WP_075527333.1

Nucleotides
1. Adenylate kinase (d form)
   DAMP + DATP <=> 2 DADP  (cytosol)
   Genes: WP_075526646.1
2. Sulfate adenylyltransferase, EC 2.7.7.4
   ATP + H+ + Sulfate => Adenosine 5'-phosphosulfate + Diphosphate  (cytosol)
   Genes: WP_075526921.1

Thiamine metabolism
1. 4 amino 5 hydroxymethyl 2 methylpyrimidine synthetase
   5-amino-1-(5-phospho-D-ribosyl)imidazole + 2 H+ => 4-Amino-5-hydroxymethyl-2-methylpyrimidine + Glycolaldehyde + Phosphate  (cytosol)
2. Thiaminase, EC 3.5.99.2
   H2O + Thiamin => 4-Amino-5-hydroxymethyl-2-methylpyrimidine + 4-Methyl-5-(2-hydroxyethyl)-thiazole + H+  (cytosol)
   Genes: WP_075529247.1

Purine metabolism (De novo)
1. Phosphoribosylaminoimidazole carboxylase  ATP dependent
   5-amino-1-(5-phospho-D-ribosyl)imidazole + ATP + CO2 + H2O => 5-amino-1-(5-phospho-D-ribosyl)imidazole-4-carboxylate + ADP + 2 H+ + Phosphate  (cytosol)
   Genes: WP_075526874.1 and WP_075526875.1

Stickland Reaction
1. D-alanine transaminase, EC 2.6.1.21
   2-Oxoglutarate + D-Alanine <=> D-Glutamate + Pyruvate  (cytosol)
   Genes: WP_075527318.1

Glycerolipid metabolism
1. Alcohol dehydrogenase  glycerol  NADP, EC 1.1.1.72
   D-Glyceraldehyde + H+ + Nicotinamide adenine dinucleotide phosphate - reduced => Glycerol + Nicotinamide adenine dinucleotide phosphate  (cytosol)
   Genes: WP_075528257.1
2. D-Glyceraldehyde dehydrogenase, EC 1.2.1.3
   D-Glyceraldehyde + H2O + Nicotinamide adenine dinucleotide => (R)-Glycerate + 2 H+ + Nicotinamide adenine dinucleotide - reduced  (cytosol)
   Genes: WP_075526586.1 or WP_075528853.1

1 2 Propanediol Catabolism
1. Alcohol dehydrogenase Propanal, EC 1.1.1.202
   H+ + Nicotinamide adenine dinucleotide - reduced + Propanal <=> Nicotinamide adenine dinucleotide + 1-Propanol  (cytosol)
2. Methylmalonate-semialdehyde dehydrogenase (propanol), EC 1.2.1.87
   Coenzyme A + Nicotinamide adenine dinucleotide + Propanal <=> H+ + Nicotinamide adenine dinucleotide - reduced + Propanoyl-CoA  (cytosol)
   Genes: WP_075526313.1

Redox Metabolism
1. Aldehyde dehydrogenase  formaldehyde  NAD, EC 1.2.1.46
   Formaldehyde + H2O + Nicotinamide adenine dinucleotide => Formate + 2 H+ + Nicotinamide adenine dinucleotide - reduced  (cytosol)
   Genes: WP_075528853.1

Alternate Carbon and Nitrogen source, Amines and Polyamines Metabolism
1. Betaine-aldehyde dehydrogenase, EC 1.2.1.8
   Betaine aldehyde + H2O + Nicotinamide adenine dinucleotide phosphate => Glycine betaine + 2 H+ + Nicotinamide adenine dinucleotide phosphate - reduced  (cytosol)

Coenzymes and prosthetic groups
1. Biotin synthase, EC 2.8.1.6
   Dethiobiotin + 2 Sulfur => Biotin + H+ + Hydrogen sulfide  (cytosol)
   Genes: WP_075526594.1

Aromatic Compound degradation
1. Benzyl alcohol dehydrogenase, EC 1.1.1.90
   Nicotinamide adenine dinucleotide + Benzyl alcohol <=> H+ + Nicotinamide adenine dinucleotide - reduced + Benzaldehyde  (cytosol)
   Genes: WP_075528900.1
2. Benzaldehyde dehydrogenase, EC 1.2.1.29
   H2O + Nicotinamide adenine dinucleotide + Benzaldehyde => 2 H+ + Nicotinamide adenine dinucleotide - reduced + Benzoate  (cytosol)

Other Amino Acid Metabolism
1. Choline dehydrogenase, EC 1.1.1.1
   Choline + Nicotinamide adenine dinucleotide => Betaine aldehyde + H+ + Nicotinamide adenine dinucleotide - reduced  (cytosol)
   Genes: WP_075526865.1
2. D amino acid oxidase, EC 1.4.3.3
   D-Alanine + H2O + O2 => Hydrogen peroxide + Ammonium + Pyruvate  (cytosol)
   Genes: WP_075528817.1

Secondary transporters
1. 2-dehydro-3-deoxy-D-gluconate transport via proton symport, reversible
   2-Dehydro-3-deoxy-D-gluconate [extracellular space] + H+ [extracellular space] <=> 2-Dehydro-3-deoxy-D-gluconate [cytosol] + H+ [cytosol]

Riboflavin metabolism
1. GTP cyclohydrolase II
   GTP + 3 H2O => Formate + 2 H+ + Diphosphate + 2 5 Diamino 6 hydroxy 4 5 phosphoribosylamino pyrimidine  (cytosol)
   Genes: WP_075527262.1
2. Diaminohydroxyphosphoribosylaminopyrimidine deaminase
   H+ + H2O + 2 5 Diamino 6 hydroxy 4 5 phosphoribosylamino pyrimidine => 5-Amino-6-(5'-phosphoribosylamino)uracil + Ammonium  (cytosol)
   Genes: WP_075527260.1

Fructose and mannose metabolism
1. D Fructose 1 phosphate D glyceraldehyde 3 phosphate lyase, EC 4.1.2.13
   D-Fructose 1-phosphate <=> Dihydroxyacetone phosphate + D-Glyceraldehyde  (cytosol)
   Genes: WP_075529014.1
2. Mannose 1 phosphate guanylyltransferase, EC 2.7.7.13
   GTP + H+ + D-Mannose 1-phosphate => GDP-D-mannose + Diphosphate  (cytosol)
   Genes: WP_075528661.1 or WP_075528668.1

Methane metabolism
1. Formate dehydrogenase, EC 1.2.1.2
   Formate + Nicotinamide adenine dinucleotide => CO2 + Nicotinamide adenine dinucleotide - reduced  (cytosol)
   Genes: WP_075527640.1 and WP_075527641.1

Energy Metabolism
1. Quinon:iron(III) oxidoreductase
   2 Fe3+ [extracellular space] + Ubiquinol [cytosol] => 2 Fe2+ [extracellular space] + 2 H+ [extracellular space] + Ubiquinone [cytosol]

Glycine, serine and threonine metabolism
1. Glycine-cleavage complex, EC 1.4.4.2
   Glycine + H+ + Lipoylprotein => CO2 + S Aminomethyldihydrolipoylprotein  (cytosol)
   Genes: WP_075527985.1 and WP_075527986.1
2. Dihydrolipoamide dehydrogenase
   Nicotinamide adenine dinucleotide + Dihydrolipoyl carrier protein LarG => H+ + Nicotinamide adenine dinucleotide - reduced + Lipoyl carrier protein LarG  (cytosol)

One carbon pool by folate
1. Glycine cleavage complex, EC 2.1.2.10
   5,6,7,8-Tetrahydrofolate + S Aminomethyldihydrolipoylprotein => 5,10-Methylenetetrahydrofolate + Ammonium + Dihydrolipolprotein  (cytosol)
   Genes: WP_082295037.1 or (WP_075527080.1 and WP_082295037.1)

Calvin cycle/Pentose phosphate pathway
1. Glyoxalase I; Ni-dependent, EC 4.4.1.5
   (R)-S-Lactoylglutathione <=> Reduced glutathione + Methylglyoxal  (cytosol)

Tyrosine metabolism
1. 2-hydroxyhepta-2,4-diene-1,7-dioate isomerase
   2-Hydroxyhepta-2-4-dienedioate <=> 2-Oxohept-3-ene-1,7-dioate  (cytosol)
   Genes: WP_075528637.1
2. 2-oxo-hept-3-ene-1,7-dioate hydratase, EC 4.2.1.-
   H2O + 2-Oxohept-3-ene-1,7-dioate => 2,4-Dihydroxyhept-2-enedioate  (cytosol)
   Genes: WP_075526295.1

Terpenoid backbone biosynthesis
1. Hydroxymethylglutaryl-CoA lyase, EC 4.1.3.4
   Hydroxymethylglutaryl CoA => Acetoacetate + Acetyl-CoA  (cytosol)
   Genes: WP_075528339.1

Glycine, serine, alanine, and threonine metabolism
1. HSDx, EC 1.1.1.3
   L-Homoserine + Nicotinamide adenine dinucleotide <=> L-Aspartate 4-semialdehyde + H+ + Nicotinamide adenine dinucleotide - reduced  (cytosol)
   Genes: WP_075526303.1

Central Metabolism
1. Inositol 2-dehydrogenase, EC 1.1.1.18
   Myo-Inositol + Nicotinamide adenine dinucleotide => H+ + Nicotinamide adenine dinucleotide - reduced + 2-Inosose  (cytosol)
   Genes: WP_075528808.1 or WP_075528952.1
2. 3-oxoacid CoA-transferase (Succinyl-CoA: acetoacetate), EC 2.8.3.5
   Acetoacetate + Succinyl-CoA => Acetoacetyl-CoA + Succinate  (cytosol)
   Genes: WP_075526323.1 or WP_075527672.1 or (WP_075527312.1 and WP_075529267.1)

Channel-type facilitator
1. Potassium transport out via proton antiport
   Potassium [cytosol] + H+ [extracellular space] => H+ [cytosol] + Potassium [extracellular space]
   Genes: WP_075527119.1 or WP_075527120.1 or WP_075527122.1 or WP_075527123.1 or WP_075527124.1 or WP_075529202.1

Anaplerotic Pathway
1. Lactate dehydrogenase
   Menaquinol 8 + 2 Pyruvate + Dihydrolipoyl carrier protein LarG <=> 2 D-Lactate + Menaquinone 8 + Lipoyl carrier protein LarG  (cytosol)

Starch and sucrose metabolism
1. Alpha glucosidase, EC 3.2.1.20
   H2O + Maltose => 2 D-Glucose  (cytosol)
   Genes: WP_075528635.1
2. Maltose phosphorylase, EC 2.4.1.8
   Maltose + Phosphate => D-Glucose + Beta D Glucose 1 phosphate  (cytosol)
   Genes: WP_075528749.1

Inositol Metabolism
1. Methylmalonate-semialdehyde dehydrogenase (malonic semialdehyde), EC 1.2.1.27
   Coenzyme A + Malonate semialdehyde + Nicotinamide adenine dinucleotide => Acetyl-CoA + CO2 + Nicotinamide adenine dinucleotide - reduced  (cytosol)
   Genes: WP_075526313.1

Nicotinate and nicotinamide metabolism
1. NAPRTase, EC 2.4.2.11
   H+ + Nicotinate + 5-Phospho-alpha-D-ribose 1-diphosphate => Nicotinate D-ribonucleotide + Diphosphate  (cytosol)
   Genes: WP_075529217.1

Biomass and maintenance functions
1. Nucleoside-triphosphatase (ATP), EC 3.6.4.9
   ATP + H2O => ADP + H+ + Phosphate  (cytosol)
   Genes: WP_075526390.1 or WP_075528057.1 or WP_075528463.1
2. ATP maintenance requirement, EC 3.6.1.15, 3.6.1.3, 3.6.1.5
   ATP + H2O => ADP + H+ + Phosphate  (cytosol)
   Genes: none (spontaneous)

Nitrite metabolism
1. NTRARz
   Nitrate + Reduced thioredoxin => H2O + Nitrite + Oxidized thioredoxin  (cytosol)
   Genes: WP_075527812.1

Glycogen and sucrose metabolism
1. Sucrose phosphate synthase, EC 2.4.1.14
   D-Fructose 6-phosphate + UDPglucose => H+ + Sucrose 6-phosphate + UDP  (cytosol)

Alanine, aspartate and glutamate metabolism
1. Serine-pyruvate aminotransferase, EC 2.6.1.51
   Pyruvate + L-Serine <=> L-Alanine + Hydroxypyruvate  (cytosol)
   Genes: WP_075527094.1

Oxidoreduction of electron transfer metabolites
1. Succinyl-coA reductase (NADPH), EC 1.2.1.76
   H+ + Nicotinamide adenine dinucleotide phosphate - reduced + Succinyl-CoA <=> Coenzyme A + Nicotinamide adenine dinucleotide phosphate + Succinic semialdehyde  (cytosol)
   Genes: WP_075529114.1

SUCC transport
1. Succinate transport via ABC system
   ATP [cytosol] + H2O [cytosol] + Succinate [extracellular space] => ADP [cytosol] + H+ [cytosol] + Phosphate [cytosol] + Succinate [cytosol]
   Genes: WP_075529399.1

Cofactor and Prosthetic Group Metabolism
1. Hydrogen peroxide reductase (thioredoxin), EC 1.11.1.16
   Hydrogen peroxide + Reduced thioredoxin => 2 H2O + Oxidized thioredoxin  (cytosol)
   Genes: (WP_075526971.1 and WP_075527432.1) or (WP_075526982.1 and WP_075528564.1)

Tryptophan metabolism
1. Tryptophan transaminase, EC 2.6.1.27
   2-Oxoglutarate + L-Tryptophan <=> L-Glutamate + Indolepyruvate  (cytosol)
   Genes: WP_075528631.1

Aminosugar metabolism
1. UDP-N-acetyl-D-glucosamine 2-epimerase (Hydrolysis), EC 5.1.3.7
   H2O + UDP-N-acetyl-D-glucosamine => N-Acetyl-D-mannosamine + H+ + UDP  (cytosol)
   Genes: WP_075528671.1 or WP_075528943.1 or WP_075528996.1